One subsystem of AGORA2 Escherichia coli KTE3, a genome-scale metabolic model of Escherichia coli KTE3, version 2.01: 3 reactions and 2 genes.

1. 3-oxoadipyl-CoA thiolase, EC 2.3.1.174
   CoA + 3-Oxoadipyl-CoA -> Acetyl-CoA + Succinyl-CoA  (cytosol)

2. 1,2-dihydrodihydroxybenzoate dehydrogenase, EC 1.3.1.25
   cis-1,2-dihydroxycyclohexa-3,5-diene-1-carboxylate + NAD+ -> Catechol + CO2 + H+ + NADH  (cytosol)
   Genes: WP_000347625.1
   MetaNetX MNXR989

3. benzoylformate carboxy-lyase
   Benzoylformate + H+ <-> Benzaldehyde + CO2  (cytosol)
   Genes: WAU_RS0125165

Genes: WP_000347625.1, WAU_RS0125165

Subsystem: Benzoate degradation